Vitamin B6 metabolism in Helicobacter pylori oki673
Subsystem of 1382925.3 (emmamglass/PATHGENN), a genome-scale metabolic model of Helicobacter pylori oki673. It holds 4 reactions and 4 genes.
The model file names no subsystems; reactions are grouped by the subsystem or pathway that their identifiers have in BiGG, VMH, KEGG or MetaCyc, so a group may be only a fragment of its pathway.
The model names genes by KEGG entries, such as hpye:HPOKI154_00575. These are probably homologs, not this organism's own genes.

1. O-Phospho-4-hydroxy-L-threonine phospho-lyase (adding water), EC 4.2.3.1
   4-(Phosphonooxy)-threonine + H2O -> 4-Hydroxy-L-threonine + Phosphate  (cytosol)
   Genes: hpye:HPOKI154_00575

2. NAD-dependent threonine 4-phosphate dehydrogenase, EC 1.1.1.262
   NAD + 4-(Phosphonooxy)-threonine <-> 2-Amino-3-oxo-4-phosphonooxybutyrate + NADH + H+  (cytosol)
   Genes: hpy:HP1583 or rhj:HZY79_12550

3. rxn05116
   H+ + 2-Amino-3-oxo-4-phosphonooxybutyrate -> 3-Amino-2-oxopropyl phosphate + CO2  (cytosol)
   Genes: hpy:HP1583 or rhj:HZY79_12550

4. pyridoxine 5'-phosphate synthase, EC 2.6.99.2
   3-Amino-2-oxopropyl phosphate + 1-deoxy-D-xylulose5-phosphate -> Pyridoxine phosphate + 2 H2O + Phosphate + H+  (cytosol)
   Genes: hpyg:HPOKI673_00045